Nucleotide excision repair - Klebsiella pneumoniae subsp. pneumoniae KPNIH27
KEGG pathway kpz03420
Organism: Klebsiella pneumoniae subsp. pneumoniae KPNIH27 (Prokaryotes > Bacteria > Enterobacteria > Klebsiella)
The steps and any description are KEGG's general ones. This genome's genes are matched to them by orthology.
Only part of this genome's gene assignments is listed here.
Class: Genetic Information Processing > Replication and repair

## Genes
- ligA (KPNIH27_18300): DNA ligase (NAD+) [K01972; EC 6.5.1.2]
- ligB (KPNIH27_24665): DNA ligase (NAD+) [K01972; EC 6.5.1.2]
- KPNIH27_01505: excinuclease ABC subunit A [K03701]
- KPNIH27_07695: excinuclease ABC subunit B [K03702]
- uvrC (KPNIH27_16570): excinuclease ABC subunit C [K03703]
- KPNIH27_09410: transcription-repair coupling factor [K03723; EC 5.6.2.4]
